One subsystem of Bacteroides sp. 3_2_5 (cgj-tang/MAMBO_MCMC_run), a genome-scale metabolic model of Bacteroides sp.: 8 reactions and 14 genes.
The model file names no subsystems; reactions are grouped by the subsystem or pathway that their identifiers have in BiGG, VMH, KEGG or MetaCyc, so a group may be only a fragment of its pathway.

1. adenosylhomocysteinase, EC 3.3.1.1
   S-Adenosyl-L-homocysteine + H2O <=> Adenosine + L-homocysteine  (cytosol)
   Genes: 0000000.0.peg.3336

2. 5-MethyltetrahydrofolateL-homocysteine S-methyltransferase, EC 2.1.1.13
   5-Methyltetrahydrofolate + L-homocysteine <=> H+ + L-methionine + 5,6,7,8-Tetrahydrofolate  (cytosol)
   Genes: 457392.3.peg.1841 or 457392.3.peg.1916

3. L-methionine-S-oxide reductase, reversible, EC 1.8.4.13, 1.8.4.14
   L-Methionine Sulfoxide + Reduced thioredoxin <=> H2O + L-methionine + Oxidized thioredoxin  (cytosol)
   Genes: 0000000.0.peg.2859

4. cysteine synthase (Thiosulfate), EC 2.5.1.47
   O-Acetyl-L-serine + Reduced thioredoxin + thiosulfate(2-) <=> acetate + L-cysteine + H+ + Sulfite + Oxidized thioredoxin  (cytosol)
   Genes: 457392.3.peg.1129 or 457392.3.peg.2152

5. 5 methyltetrahydropteroyltriglutamate homocysteine S methyltransferase, EC 2.1.1.14
   5 Methyltetrahydropteroyltri L glutamate + L-homocysteine => L-methionine + Tetrahydropteroyltri L glutamate  (cytosol)
   Genes: 457392.3.peg.3938

6. S-adenosylhomocysteine nucleosidase reversible, EC 3.2.2.9
   S-Adenosyl-L-homocysteine + H2O <=> Adenine + S-Ribosyl-L-homocysteine  (cytosol)
   Genes: 0000000.0.peg.2884

7. Serine acetyltransferase (EC 2.3.1.30)
   Acetyl-CoA + L-serine => O-Acetyl-L-serine + CoA  (cytosol)
   Genes: 457392.3.peg.1032 or 457392.3.peg.1453 or 457392.3.peg.1652 or 457392.3.peg.3503 or 457392.3.peg.784

8. L-serine ammonia-lyase Glycine, serine and threonine metabolism EC:4.3.1.17
   L-serine => Ammonium + pyruvate  (cytosol)
   Genes: 0000000.0.peg.1290

Genes: 0000000.0.peg.3336, 0000000.0.peg.2884, 457392.3.peg.1129, 457392.3.peg.2152, 0000000.0.peg.2859, 457392.3.peg.1841, 457392.3.peg.1916, 457392.3.peg.3938, 457392.3.peg.1032, 457392.3.peg.1453, 457392.3.peg.1652, 457392.3.peg.3503, 457392.3.peg.784, 0000000.0.peg.1290

Subsystem: Methionine and cysteine metabolism